Streptomycin biosynthesis in an organism or community that the file does not name
Subsystem of Bifidobacterium_35 (cgj-tang/MAMBO_MCMC_run), a genome-scale metabolic model of an organism or community that the file does not name. It holds 5 reactions and 6 genes.
The model file names no subsystems; reactions are grouped by the subsystem or pathway that their identifiers have in BiGG, VMH, KEGG or MetaCyc, so a group may be only a fragment of its pathway.

1. dTTP:alpha-D-glucose-1-phosphate thymidylyltransferase (rxn01675_c0), EC 2.7.7.24
   Glucose-1-phosphate + TTP ⇌ PPi + dTDPglucose  (cytosol_0)
   Genes: (kb|g.26897.CDS.1253) or (kb|g.26897.CDS.641)

2. dTDPglucose 4,6-hydro-lyase (rxn01997_c0), EC 4.2.1.46
   dTDPglucose → H2O + dTDP-4-oxo-6-deoxy-D-glucose  (cytosol_0)
   Genes: (kb|g.26897.CDS.1216) or (kb|g.26897.CDS.1179)

3. dTDP-4-dehydro-6-deoxy-D-glucose 3,5-epimerase (rxn02000_c0), EC 5.1.3.13
   dTDP-4-oxo-6-deoxy-D-glucose ⇌ dTDP-4-oxo-L-rhamnose  (cytosol_0)
   Genes: kb|g.26897.CDS.1614

4. dTDP-6-deoxy-L-mannose:NADP+ 4-oxidoreductase (rxn02003_c0), EC 1.1.1.133
   NADP + dTDP-rhamnose ⇌ NADPH + H+ + dTDP-4-oxo-L-rhamnose  (cytosol_0)
   Genes: kb|g.26897.CDS.1614

5. 1D-myo-Inositol 3-phosphate phosphahydrolase (rxn00883_c0), EC 3.1.3.25
   H2O + Inositol 3-phosphate → Phosphate + H+ + L-Inositol  (cytosol_0)
   Genes: kb|g.26897.CDS.495